Cardiolipin Biosynthesis CL(13:0/a-17:0/20:0/23:0) (SMP0624085)

Organism: Rattus norvegicus
Category: Metabolite Pathway / Metabolic
Propagated by homology from SMP0196793

Summary
Cardiolipin (CL) is an important component of the inner mitochondrial membrane where it constitutes about 20% of the total lipid composition. It is essential for the optimal function of numerous enzymes that are involved in mitochondrial energy metabolism (Wikipedia). Cardiolipin biosynthesis occurs mainly in the mitochondria, but there also exists an alternative synthesis route for CDP-diacylglycerol that takes place in the endoplasmic reticulum. This second route may supplement this pathway. All membrane-localized enzymes are coloured dark green in the image. First, dihydroxyacetone phosphate (or glycerone phosphate) from glycolysis is used by the cytosolic enzyme glycerol-3-phosphate dehydrogenase [NAD(+)] to synthesize sn-glycerol 3-phosphate. Second, the mitochondrial outer membrane enzyme glycerol-3-phosphate acyltransferase esterifies an acyl-group to the sn-1 position of sn-glycerol 3-phosphate to form 1-acyl-sn-glycerol 3-phosphate (lysophosphatidic acid or LPA). Third, the enzyme 1-acyl-sn-glycerol-3-phosphate acyltransferase converts LPA into phosphatidic acid (PA or 1,2-diacyl-sn-glycerol 3-phosphate) by esterifying an acyl-group to the sn-2 position of the glycerol backbone. PA is then transferred to the inner mitochondrial membrane to continue cardiolipin synthesis. Fourth, magnesium-dependent phosphatidate cytidylyltransferase catalyzes the conversion of PA into CDP-diacylglycerol. Fifth, CDP-diacylglycerol--glycerol-3-phosphate 3-phosphatidyltransferase synthesizes phosphatidylglycerophosphate (PGP). Sixth, phosphatidylglycerophosphatase and protein-tyrosine phosphatase dephosphorylates PGP to form phosphatidylglycerol (PG). Last, cardiolipin synthase catalyzes the synthesis of cardiolipin by transferring a phosphatidyl group from a second CDP-diacylglycerol to PG. It requires a divalent metal cation cofactor.

References
PMID 15057822, PMID 22673903, PMID 15489334, PMID 15632090